Pathway: Degradation of aromatic compounds - Thalassotalea psychrophila
KEGG pathway tpsy01220
Organism: Thalassotalea psychrophila (Prokaryotes > Bacteria > other Gammaproteobacteria > Thalassotalea)
Genes are placed on KEGG's reference pathway by orthology. The organism may not use every step.
Only part of this genome's gene assignments is listed here.
Class: Pathway map

Reactions
- 2-Hydroxymuconate semialdehyde => 2-Hydroxymuconate. 2-Hydroxymuconate semialdehyde + NAD+ + H2O <=> 2-Hydroxymuconate + NADH + H+ (R02762, EC 1.2.1.85). Catalysed by aminomuconate-semialdehyde/2-hydroxymuconate-6-semialdehyde dehydrogenase: RGQ13_14555.
- gamma-Oxalocrotonate => 2-Hydroxy-2,4-pentadienoate. gamma-Oxalocrotonate <=> 2-Hydroxy-2,4-pentadienoate + CO2 (R02602, EC 4.1.1.77). Catalysed by 2-oxo-3-hexenedioate decarboxylase: RGQ13_14535.
- 2-Hydroxy-2,4-pentadienoate => 4-Hydroxy-2-oxopentanoate. 2-Hydroxy-2,4-pentadienoate + H2O <=> 4-Hydroxy-2-oxopentanoate (R02601, EC 4.2.1.80). Catalysed by 2-keto-4-pentenoate hydratase: RGQ13_14550.
- 4-Hydroxy-2-oxopentanoate => Pyruvate + Acetaldehyde. Acetaldehyde + Pyruvate <=> 4-Hydroxy-2-oxopentanoate (R00750, EC 4.1.3.39). Catalysed by 4-hydroxy 2-oxovalerate aldolase: dmpG (RGQ13_14540).
- Acetaldehyde => Acetyl-CoA. Acetaldehyde + CoA + NAD+ <=> Acetyl-CoA + NADH + H+ (R00228, EC 1.2.1.10). Catalysed by acetaldehyde dehydrogenase: RGQ13_14545.
- 2-Hydroxy-5-methyl-cis,cis-muconic semialdehyde => 2-Hydroxy-5-methyl-cis,cis-muconate. 2-Hydroxy-5-methyl-cis,cis-muconic semialdehyde + NAD+ + H2O <=> 2-Hydroxy-5-methyl-cis,cis-muconate + NADH + H+ (R05353, EC 1.2.1.85). Catalysed by aminomuconate-semialdehyde/2-hydroxymuconate-6-semialdehyde dehydrogenase: RGQ13_14555.
- 2-Oxo-5-methyl-cis-muconate => 2-Hydroxy-cis-hex-2,4-dienoate. 2-Oxo-5-methyl-cis-muconate <=> 2-Hydroxy-cis-hex-2,4-dienoate + CO2 (R05374, EC 4.1.1.77). Catalysed by 2-oxo-3-hexenedioate decarboxylase: RGQ13_14535.
- 2-Hydroxycyclohexane-1-carbonyl-CoA => 2-Oxocyclohexane-1-carbonyl-CoA. 2-Hydroxycyclohexane-1-carbonyl-CoA + NAD+ <=> 2-Oxocyclohexane-1-carbonyl-CoA + NADH + H+ (R05582, EC 1.1.1.-). Catalysed by 2-hydroxycyclohexanecarboxyl-CoA dehydrogenase: RGQ13_18725.
- Phenol => 4-Hydroxybenzoate. 4-Hydroxybenzoate <=> Phenol + CO2 (R01238, EC 4.1.1.61). Catalysed by flavin prenyltransferase: RGQ13_16365.
- 1-Hydroxymethylnaphthalene => 1-Naphthaldehyde. 1-Hydroxymethylnaphthalene + NAD+ <=> 1-Naphthaldehyde + NADH + H+ (R06917, EC 1.1.1.1). Catalysed by S-(hydroxymethyl)glutathione dehydrogenase / alcohol dehydrogenase: RGQ13_05215.
- (2-Naphthyl)methanol => 2-Naphthaldehyde. (2-Naphthyl)methanol + NAD+ <=> 2-Naphthaldehyde + NADH + H+ (R06927, EC 1.1.1.1). Catalysed by S-(hydroxymethyl)glutathione dehydrogenase / alcohol dehydrogenase: RGQ13_05215.
